Phosphonate and phosphate metabolism in an organism or community that the file does not name
Subsystem of GCF_001423985 (apachecolab/GEM-Generation-Pipeline), a genome-scale metabolic model of an organism or community that the file does not name. It holds 4 reactions and 2 genes.
The model file names no subsystems; reactions are grouped by the subsystem or pathway that their identifiers have in BiGG, VMH, KEGG or MetaCyc, so a group may be only a fragment of its pathway.

- 3 H+ + Phosphoenolpyruvate <-> 3-Phosphonopyruvate in the cytosol. PPPM, no gene assigned.
- 3-Phosphonopyruvate <-> Phosphonoacetaldehyde + CO2 + 2 H+ in the cytosol. P3PCL, no gene assigned.
- Phosphonoacetaldehyde + H2O + H+ + NAD+ -> NADH + Phosphonoacetate in the cytosol. PHHL2, encoded by WP_056066584.1.
- H2O + Phosphonoacetate <-> Acetate + 3 H+ + Phosphate in the cytosol. PHHL, encoded by WP_056073886.1.

Genes: WP_056073886.1, WP_056066584.1